A KEGG organism pathway
Organism: Tepidiforma flava (Prokaryotes > Bacteria > Chloroflexota > Tepidiforma)
Genes are placed on KEGG's reference pathway by orthology. The organism may not use every step.

Reaction sequence 1
1) IMP => Xanthosine 5'-phosphate. IMP + NAD+ + H2O <=> Xanthosine 5'-phosphate + NADH + H+ (R01130, EC 1.1.1.205). Catalysed by IMP dehydrogenase: O0235_14620.
2) Xanthosine 5'-phosphate => GMP. ATP + Xanthosine 5'-phosphate + Ammonia <=> AMP + Diphosphate + GMP (R01230, EC 6.3.5.2). Catalysed by GMP synthase (glutamine-hydrolysing): guaA (O0235_00950). Alternatively: ATP + Xanthosine 5'-phosphate + L-Glutamine + H2O <=> AMP + Diphosphate + GMP + L-Glutamate (R01231, EC 6.3.5.2). Catalysed by GMP synthase (glutamine-hydrolysing): guaA.
3) GMP <=> GDP. ATP + GMP <=> ADP + GDP (R00332, EC 2.7.4.8). Catalysed by guanylate kinase: gmk (O0235_13455).
4) GDP <=> GTP. ATP + GDP <=> ADP + GTP (R00330, EC 2.7.4.6). Catalysed by nucleoside-diphosphate kinase: O0235_10800.

Reaction sequence 2
1) UMP <=> UDP. ATP + UMP <=> ADP + UDP (R00158, EC 2.7.4.22). Catalysed by uridylate kinase: pyrH (O0235_14975).
2) UDP <=> UTP. ATP + UDP <=> ADP + UTP (R00156, EC 2.7.4.6). Catalysed by nucleoside-diphosphate kinase: O0235_10800.
3) UTP => CTP. ATP + UTP + Ammonia <=> ADP + Orthophosphate + CTP (R00571, EC 6.3.4.2). Catalysed by CTP synthase: O0235_05875. Alternatively: ATP + UTP + L-Glutamine + H2O <=> ADP + Orthophosphate + CTP + L-Glutamate (R00573, EC 6.3.4.2). Catalysed by CTP synthase: O0235_05875.
4) CTP <=> CDP. ATP + CDP <=> ADP + CTP (R00570, EC 2.7.4.6). Catalysed by nucleoside-diphosphate kinase: O0235_10800.

Reaction sequence 3
1) IMP => N6-(1,2-Dicarboxyethyl)-AMP. GTP + IMP + L-Aspartate <=> GDP + Orthophosphate + N6-(1,2-Dicarboxyethyl)-AMP (R01135, EC 6.3.4.4). Catalysed by adenylosuccinate synthase: O0235_05695.
2) N6-(1,2-Dicarboxyethyl)-AMP => AMP. N6-(1,2-Dicarboxyethyl)-AMP <=> Fumarate + AMP (R01083, EC 4.3.2.2). Catalysed by adenylosuccinate lyase: purB (O0235_00970).
3) AMP <=> ADP. ATP + AMP <=> 2 ADP (R00127, EC 2.7.4.3). Catalysed by adenylate kinase: O0235_03490.
4) ADP <=> ATP. ATP + NDP <=> ADP + Nucleoside triphosphate (R00331, EC 2.7.4.6). Catalysed by nucleoside-diphosphate kinase: O0235_10800.

Reaction sequence 4
1) ADP => dADP. dADP + Thioredoxin disulfide + H2O <=> Thioredoxin + ADP (R02017, EC 1.17.4.1). Catalysed by ribonucleoside-diphosphate reductase alpha chain: O0235_02200.
2) dADP <=> dATP. ATP + dADP <=> ADP + dATP (R01137, EC 2.7.4.6). Catalysed by nucleoside-diphosphate kinase: O0235_10800.
3) New starting compound: GDP => dGDP. dGDP + Thioredoxin disulfide + H2O <=> GDP + Thioredoxin (R02019, EC 1.17.4.1). Catalysed by ribonucleoside-diphosphate reductase alpha chain: O0235_02200.
4) dGDP <=> dGTP. ATP + dGDP <=> ADP + dGTP (R01857, EC 2.7.4.6). Catalysed by nucleoside-diphosphate kinase: O0235_10800.
5) New starting compound: CDP => dCDP. dCDP + Thioredoxin disulfide + H2O <=> Thioredoxin + CDP (R02024, EC 1.17.4.1). Catalysed by ribonucleoside-diphosphate reductase alpha chain: O0235_02200.
6) dCDP <=> dCTP. ATP + dCDP <=> ADP + dCTP (R02326, EC 2.7.4.6). Catalysed by nucleoside-diphosphate kinase: O0235_10800.
7) New starting compound: UDP <=> dUDP. dUDP + Thioredoxin disulfide + H2O <=> Thioredoxin + UDP (R02018, EC 1.17.4.1). Catalysed by ribonucleoside-diphosphate reductase alpha chain: O0235_02200.
8) dUDP <=> dUTP. ATP + dUDP <=> ADP + dUTP (R02331, EC 2.7.4.6). Catalysed by nucleoside-diphosphate kinase: O0235_10800.

Reaction sequence 5
1) UDP <=> dUDP. Reaction R02018 (O0235_02200), as in step 7 of reaction sequence 4.
2) dUDP <=> dUTP. Reaction R02331 (O0235_10800), as in step 8 of reaction sequence 4.
3) dUTP => dUMP. dUTP + H2O <=> dUMP + Diphosphate (R02100, EC 3.6.1.23). Catalysed by dUTP diphosphatase: dut (O0235_00160).
4) dUMP => dTMP. 5,10-Methylenetetrahydrofolate + dUMP + NADPH + H+ <=> Tetrahydrofolate + dTMP + NADP+ (R06613, EC 2.1.1.148). Catalysed by thymidylate synthase (FAD): thyX (O0235_12265).
5) dTMP => dTDP. ATP + dTMP <=> ADP + dTDP (R02094, EC 2.7.4.9). Catalysed by dTMP kinase: tmk (O0235_07470).
6) dTDP <=> dTTP. ATP + dTDP <=> ADP + dTTP (R02093, EC 2.7.4.6). Catalysed by nucleoside-diphosphate kinase: O0235_10800.

Further reactions
- Adenine <=> AMP. AMP + Diphosphate <=> Adenine + 5-Phospho-alpha-D-ribose 1-diphosphate (R00190, EC 2.4.2.7). Catalysed by adenine phosphoribosyltransferase: O0235_12040.
- dGTP => Deoxyguanosine. dGTP + H2O <=> Deoxyguanosine + Triphosphate (R01856, EC 3.1.5.1). Catalysed by dGTPase: O0235_14045.
- dGMP <=> dGDP. ATP + dGMP <=> ADP + dGDP (R02090, EC 2.7.4.8). Catalysed by guanylate kinase: gmk.
- Uracil => UMP. UMP + Diphosphate <=> Uracil + 5-Phospho-alpha-D-ribose 1-diphosphate (R00966, EC 2.4.2.9). Catalysed by pyrimidine operon attenuation protein / uracil phosphoribosyltransferase: pyrR (O0235_13190).
- Uridine => Uracil. Uridine + H2O <=> Uracil + D-Ribose (R01080, EC 3.2.2.3, 3.2.2.8). Catalysed by pyrimidine-specific ribonucleoside hydrolase: O0235_02270.
- CMP <=> CDP. ATP + CMP <=> ADP + CDP (R00512, EC 2.7.4.25). Catalysed by CMP/dCMP kinase: cmk (O0235_11095).
- Cytidine => Cytosine. Cytidine + H2O <=> Cytosine + D-Ribose (R02137, EC 3.2.2.8). Catalysed by pyrimidine-specific ribonucleoside hydrolase: O0235_02270.
- dUMP => dUDP. ATP + dUMP <=> ADP + dUDP (R02098, EC 2.7.4.9). Catalysed by dTMP kinase: tmk.
- dCMP <=> dCDP. ATP + dCMP <=> ADP + dCDP (R01665, EC 2.7.4.25). Catalysed by CMP/dCMP kinase: cmk.
- dCTP => dUTP. dCTP + H2O <=> dUTP + Ammonia (R02325, EC 3.5.4.13). Catalysed by dCTP deaminase: dcd (O0235_07760), dcd (O0235_10160).
- XTP => Xanthosine 5'-phosphate. XTP + H2O <=> Xanthosine 5'-phosphate + Diphosphate (R02720, EC 3.6.1.66). Catalysed by XTP/dITP diphosphohydrolase: rdgB (O0235_04655).
- dIDP <=> dITP. ATP + dIDP <=> ADP + dITP (R03530, EC 2.7.4.6). Catalysed by nucleoside-diphosphate kinase: O0235_10800.
- dITP => 2'-Deoxyinosine 5'-phosphate. dITP + H2O <=> 2'-Deoxyinosine 5'-phosphate + Diphosphate (R03531, EC 3.6.1.66). Catalysed by XTP/dITP diphosphohydrolase: rdgB.
- IDP <=> ITP. ATP + IDP <=> ADP + ITP (R00722, EC 2.7.4.6). Catalysed by nucleoside-diphosphate kinase: O0235_10800.
- dAMP <=> dADP. ATP + dAMP <=> ADP + dADP (R01547, EC 2.7.4.3). Catalysed by adenylate kinase: O0235_03490.

This pathway is Nucleotide metabolism - Tepidiforma flava.
KEGG pathway tfla01232
Class: Pathway map

Modules complete in this genome
- Adenine ribonucleotide biosynthesis, IMP => ADP,ATP (M00049)
- Guanine ribonucleotide biosynthesis, IMP => GDP,GTP (M00050)
- Pyrimidine ribonucleotide biosynthesis, UMP => UDP/UTP,CDP/CTP (M00052)
